One subsystem of AGORA2 Enterococcus faecalis B4270, a genome-scale metabolic model of Enterococcus faecalis B4270, version 2.01: 3 reactions and 5 genes.

reaction | equation | compartment | EC | gene rule | PMID
Acetyl Coenzyme A Carboxylase | Acetyl-CoA + ATP + Bicarbonate → ADP + H+ + Malonyl-CoA + phosphate | cytosol | 6.4.1.2 | SQG_RS04055 | -
Malonyl Coenzyme A-Acp Transacylase | acyl carrier protein + Malonyl-CoA ⇌ CoA + Malonyl-[acyl-carrier protein] | cytosol | 2.3.1.85 | SQG_RS19895 | -
Acetyl Coenzyme A Acp Transacylase | acyl carrier protein + Acetyl-CoA ⇌ Acetyl-ACP + CoA | cytosol | 2.3.1.38 | (SQG_RS07510 or SQG_RS19885) and SQG_RS19910 | -

Genes: SQG_RS04055, SQG_RS07510, SQG_RS19885, SQG_RS19910, SQG_RS19895

Subsystem: Fatty acid oxidation